Cardiolipin Biosynthesis CL(11:0/i-16:0/a-17:0/22:0) (SMP0615080)

Organism: Rattus norvegicus
Category: Metabolite Pathway / Metabolic
Propagated by homology from SMP0188278

Summary:
Cardiolipin (CL) is an important component of the inner mitochondrial membrane where it constitutes about 20% of the total lipid composition. It is essential for the optimal function of numerous enzymes that are involved in mitochondrial energy metabolism (Wikipedia). Cardiolipin biosynthesis occurs mainly in the mitochondria, but there also exists an alternative synthesis route for CDP-diacylglycerol that takes place in the endoplasmic reticulum. This second route may supplement this pathway. All membrane-localized enzymes are coloured dark green in the image. First, dihydroxyacetone phosphate (or glycerone phosphate) from glycolysis is used by the cytosolic enzyme glycerol-3-phosphate dehydrogenase [NAD(+)] to synthesize sn-glycerol 3-phosphate. Second, the mitochondrial outer membrane enzyme glycerol-3-phosphate acyltransferase esterifies an acyl-group to the sn-1 position of sn-glycerol 3-phosphate to form 1-acyl-sn-glycerol 3-phosphate (lysophosphatidic acid or LPA). Third, the enzyme 1-acyl-sn-glycerol-3-phosphate acyltransferase converts LPA into phosphatidic acid (PA or 1,2-diacyl-sn-glycerol 3-phosphate) by esterifying an acyl-group to the sn-2 position of the glycerol backbone. PA is then transferred to the inner mitochondrial membrane to continue cardiolipin synthesis. Fourth, magnesium-dependent phosphatidate cytidylyltransferase catalyzes the conversion of PA into CDP-diacylglycerol. Fifth, CDP-diacylglycerol--glycerol-3-phosphate 3-phosphatidyltransferase synthesizes phosphatidylglycerophosphate (PGP). Sixth, phosphatidylglycerophosphatase and protein-tyrosine phosphatase dephosphorylates PGP to form phosphatidylglycerol (PG). Last, cardiolipin synthase catalyzes the synthesis of cardiolipin by transferring a phosphatidyl group from a second CDP-diacylglycerol to PG. It requires a divalent metal cation cofactor.

References:
PMID 15057822, PMID 22673903, PMID 15489334, PMID 15632090